Cardiolipin Biosynthesis CL(18:2(9Z,12Z)/16:1(9Z)/22:5(4Z,7Z,10Z,13Z,16Z)/16:1(9Z)) (SMP0071197, PW072213)

Organism: Mus musculus
Category: Metabolite Pathway / Metabolic
Propagated by homology from SMP0029301

Summary
Cardiolipin (CL) is an important component of the inner mitochondrial membrane where it constitutes about 20% of the total lipid composition. It is essential for the optimal function of numerous enzymes that are involved in mitochondrial energy metabolism (Wikipedia). Cardiolipin biosynthesis occurs mainly in the mitochondria, but there also exists an alternative synthesis route for CDP-diacylglycerol that takes place in the endoplasmic reticulum. This second route may supplement this pathway. All membrane-localized enzymes are coloured dark green in the image. First, dihydroxyacetone phosphate (or glycerone phosphate) from glycolysis is used by the cytosolic enzyme glycerol-3-phosphate dehydrogenase [NAD(+)] to synthesize sn-glycerol 3-phosphate. Second, the mitochondrial outer membrane enzyme glycerol-3-phosphate acyltransferase esterifies an acyl-group to the sn-1 position of sn-glycerol 3-phosphate to form 1-acyl-sn-glycerol 3-phosphate (lysophosphatidic acid or LPA). Third, the enzyme 1-acyl-sn-glycerol-3-phosphate acyltransferase converts LPA into phosphatidic acid (PA or 1,2-diacyl-sn-glycerol 3-phosphate) by esterifying an acyl-group to the sn-2 position of the glycerol backbone. PA is then transferred to the inner mitochondrial membrane to continue cardiolipin synthesis. Fourth, magnesium-dependent phosphatidate cytidylyltransferase catalyzes the conversion of PA into CDP-diacylglycerol. Fifth, CDP-diacylglycerol--glycerol-3-phosphate 3-phosphatidyltransferase synthesizes phosphatidylglycerophosphate (PGP). Sixth, phosphatidylglycerophosphatase and protein-tyrosine phosphatase dephosphorylates PGP to form phosphatidylglycerol (PG). Last, cardiolipin synthase catalyzes the synthesis of cardiolipin by transferring a phosphatidyl group from a second CDP-diacylglycerol to PG. It requires a divalent metal cation cofactor.

Proteins
Glycerol-3-phosphate acyltransferase 1, mitochondrial (Gpam, Q61586); Phosphatidylglycerophosphatase and protein-tyrosine phosphatase 1 (Ptpmt1, Q66GT5); CDP-diacylglycerol--glycerol-3-phosphate 3-phosphatidyltransferase, mitochondrial (Pgs1, Q8BHF7); Phosphatidate cytidylyltransferase 2 (Cds2, Q99L43); 1-acyl-sn-glycerol-3-phosphate acyltransferase epsilon (Agpat5, Q9D1E8); Cardiolipin synthase (CMP-forming) (Crls1, Q80ZM8); Glycerol-3-phosphate dehydrogenase [NAD(+)], cytoplasmic (Gpd1, P13707)

Metabolites
CDP-DG(18:2(9Z,12Z)/16:1(9Z)); CDP-DG(22:5(4Z,7Z,10Z,13Z,16Z)/16:1(9Z)); CL(18:2(9Z,12Z)/16:1(9Z)/22:5(4Z,7Z,10Z,13Z,16Z)/16:1(9Z)); Coenzyme A; Cytidine monophosphate; Cytidine triphosphate; Dihydroxyacetone phosphate; Glycerol 3-phosphate; Hydrogen Ion; LPA(18:2(9Z,12Z)/0:0); Linoleoyl-CoA; NAD; NADH; PA(18:2(9Z,12Z)/16:1(9Z)); PG(18:2(9Z,12Z)/16:1(9Z)); PGP(18:2(9Z,12Z)/16:1(9Z)); Palmitoleyl-CoA; Phosphate; Pyrophosphate; Water

Reactions and transport
1. NADH + Dihydroxyacetone phosphate + Hydrogen Ion => NAD + Glycerol 3-phosphate; catalyst: Glycerol-3-phosphate dehydrogenase [NAD(+)], cytoplasmic (Gpd1)
2. Linoleoyl-CoA + Glycerol 3-phosphate => Coenzyme A + LPA(18:2(9Z,12Z)/0:0); catalyst: Glycerol-3-phosphate acyltransferase 1, mitochondrial (Gpam)
3. LPA(18:2(9Z,12Z)/0:0) + Palmitoleyl-CoA => Coenzyme A + PA(18:2(9Z,12Z)/16:1(9Z)); catalyst: 1-acyl-sn-glycerol-3-phosphate acyltransferase epsilon (Agpat5)
4. Transport: PA(18:2(9Z,12Z)/16:1(9Z)) [Mitochondrial Outer Membrane] => PA(18:2(9Z,12Z)/16:1(9Z)) [Mitochondrial Inner Membrane]
5. Cytidine triphosphate + PA(18:2(9Z,12Z)/16:1(9Z)) => CDP-DG(18:2(9Z,12Z)/16:1(9Z)) + Pyrophosphate; catalyst: Phosphatidate cytidylyltransferase 2 (Cds2); EC 2.7.7.41
6. CDP-DG(18:2(9Z,12Z)/16:1(9Z)) + Glycerol 3-phosphate => Cytidine monophosphate + PGP(18:2(9Z,12Z)/16:1(9Z)); catalyst: CDP-diacylglycerol--glycerol-3-phosphate 3-phosphatidyltransferase, mitochondrial (Pgs1); EC 2.7.8.5
7. Water + PGP(18:2(9Z,12Z)/16:1(9Z)) => PG(18:2(9Z,12Z)/16:1(9Z)) + Phosphate; catalyst: Phosphatidylglycerophosphatase and protein-tyrosine phosphatase 1 (Ptpmt1)
8. CDP-DG(22:5(4Z,7Z,10Z,13Z,16Z)/16:1(9Z)) + PG(18:2(9Z,12Z)/16:1(9Z)) => Cytidine monophosphate + CL(18:2(9Z,12Z)/16:1(9Z)/22:5(4Z,7Z,10Z,13Z,16Z)/16:1(9Z)); catalyst: Cardiolipin synthase (CMP-forming) (Crls1)

Linked pathways
Glycolysis via Dihydroxyacetone phosphate

References
PMID 22409430